Plant Polysaccharide Degradation in Bacteroides thetaiotaomicron VPI-5482
Subsystem of iAH991_bigg_view (Unsaif/metabolic_modelling_advancements), a genome-scale metabolic model of Bacteroides thetaiotaomicron VPI-5482. It holds 51 reactions and 126 genes.

1. alpha-amylase, extracellular (strch1 -> strch2) (AMY1e), EC 3.2.1.1
   8 H2O + starch, structure 1 (1,6-{7[1,4-Glc], 4[1,4-Glc]}) → 8 D-Glucose + starch, structure 2 (1,6-{2[1,4-Glc], [1,4-Glc]})  (extracellular)
   Genes: (BT_3698 and BT_3701 and BT_3702) or (BT_0773 and BT_3701 and BT_3702) or (BT_4305 and BT_3701 and BT_3702)
   Evidence: PMID 10986238, 2722747, 8955399, 18981178, 18611383

2. oligo-1,6-glucosidase (strch2 ->strch3), extracellular (O16G2e), EC 3.2.1.10
   H2O + starch, structure 2 (1,6-{2[1,4-Glc], [1,4-Glc]}) → D-Glucose + Maltose  (extracellular)
   Genes: BT_3299
   Evidence: PMID 10986238, 2722747, 8955399, 18981178, 18611383

3. alpha-glucosidase, extracellular (MALTe), EC 3.2.1.20
   H2O + Maltose → 2 D-Glucose  (extracellular)
   Genes: BT_3704 or BT_3703
   Evidence: PMID 18981178, 18611383, 10986238

4. starch hydrolysis by alpha-1,4-amylase and alpha-1,6 pullulanase (AMYe), EC 3.2.1.1
   499 H2O + starch n=1200 repeat units (300 repeat units amylose, 900 repeat units amylopectin, corresponds to potatoe starch) → 100 D-Glucose + 100 Maltose + 300 Maltotriose  (extracellular)
   Genes: (BT_3698 and BT_3701 and BT_3702) or (BT_0773 and BT_3701 and BT_3702) or (BT_4305 and BT_3701 and BT_3702)
   Evidence: PMID 10986238, 2722747, 8955399, 18981178, 18611383

5. Maltodextrin glucosidase (maltotriose), extracellular (MLTG1e), EC 3.2.1.1
   H2O + Maltotriose → D-Glucose + Maltose  (extracellular)
   Genes: BT_3703 or BT_3704
   Evidence: PMID 10986238, 2722747, 18981178, 18611383

6. amylose hydrolysis by alpha-1,4-amylase (AMYLe), EC 3.2.1.1
   199 H2O + amylose (n=300 repeat units, alpha-1,4-glc) → 100 D-Glucose + 100 Maltose  (extracellular)
   Genes: (BT_3698 and BT_3701 and BT_3702) or (BT_0773 and BT_3701 and BT_3702) or (BT_4305 and BT_3701 and BT_3702)
   Evidence: PMID 10986238, 2722747, 8955399, 18981178, 18611383

7. arabinotriose arabinosidase (ARABASE3e), EC 3.2.1.55
   2 H2O + Arabinotriose → 3 L-Arabinose  (extracellular)
   Genes: BT_0348 or BT_3096 or BT_3657
   Evidence: PMID 21339299

8. Arabinan degradation, extracellular (ARABINANASEe)
   100 H2O + Arabinan, polymer of 1,5-a-L-linked arabinofuranose units substituted by 1,3 or 1,2 linked branches, MW ~ 15000 Da (REF: www.megazyme.com). Contains Arabinose: Galactose: Rhamnose: Galacturonic acid = 97: 0.4: 0.1: 2.1. -> 97 arab-L, 1 gal, 1 rmn, 2 galur ⇌ 97 L-Arabinose + D-Galactose + L-Rhamnose + 2 D-Galacturonate  (extracellular)
   Genes: (BT_0360 or BT_0367 or BT_0368 or BT_0369) and (BT_4152 or BT_4667 or BT_4668) and (BT_4153 or BT_4170) and (BT_4175 or BT_4176) and ((BT_0361 and BT_0362) or (BT_4164 and BT_4165) or (BT_0363 and BT_0364) or (BT_4670 and BT_4671) or (BT_3680 and BT_3681))
   Evidence: PMID 22205877, 21339299

9. Arabinogalactan degradation by beta-galactosidase, endo-arabinofuranosidase and beta-glucuronidase, extracellular/periplasmatic (ARABINOGALASEe)
   659 H2O + Larch arabinogalactan, gal/ara 6:1, small amount of glcur, MW ~ 116000 → 15 H+ + 92 L-Arabinose + 552 D-Galactose + 15 D-Glucuronate  (extracellular)
   Genes: (BT_0348 or BT_0265 or BT_3675 or BT_3685) and BT_0290 and BT_3687 and ((BT_3045 and BT_3046) or (BT_0268 and BT_0269) or (BT_0272 and BT_0273) or (BT_3680 and BT_3681))
   Evidence: PMID 848954, 7251978, 16887514, 10820072, 22205877

10. alpha-dextrin endo-1,6-alpha-glucosidase/pullulanase (DEXTRAN40e), EC 3.2.1.41
   40 H2O + Dextran 40, 1,6-alpha-D-Glucan → 40 Maltose  (extracellular)
   Genes: BT_1663 or BT_4689
   Evidence: PMID 848954

11. Homogalacturonan degradation (citrus HG, 100 residues) (HOMOGALASEe)
   100 H2O + Homogalacturonan, 100 galacturonate residues. Assumed to be methylated/acetylated in every 5th residue. Citrus HG consists of 72-100 galacturonate residues and has a methylesterification degree of 22,9% (PMID: 11278866). → 20 Acetate + 100 D-Galacturonate + 20 Methanol  (extracellular)
   Genes: (BT_4146 or BT_4149 or BT_4153 or BT_4155 or BT_4170 or BT_4183 or BT_4115 or BT_4116 or BT_4119 or BT_4123) and BT_4150 and BT_4175 and (BT_4109 or BT_4110) and ((BT_4670 and BT_4671) or (BT_4164 and BT_4165) or (BT_4113 and BT_4114) or (BT_4121 and BT_4122) or (BT_3680 and BT_3681))
   Evidence: PMID 22205877, 12913136

12. Inulin degradation, extracellular (INULINASEe)
   25 H2O + Chicory inulin, 30 monosaccharide units (29 fru, 1 glc) on average → 25 D-Fructose + Kestopentaose (4 fru, 1 glc inulin-type fructo-oligosaccharide)  (extracellular)
   Genes: BT_1759 or BT_3082
   Evidence: PMID 19251883, 19321416, 20603004

13. Beta-2-1 fructan degradation, extracellular (KESTOPTASEe), EC 3.2.1.65
   4 H2O + Kestopentaose (4 fru, 1 glc inulin-type fructo-oligosaccharide) → D-Glucose + 4 D-Fructose  (extracellular)
   Genes: BT_1759 or BT_3082
   Evidence: PMID 20603004

14. Beta-2-1 fructan degradation, extracellular (KESTOASEe), EC 3.2.1.65
   2 H2O + Kestose (2 fru, 1 glc inulin-type fructo-oligosaccharide) → D-Glucose + 2 D-Fructose  (extracellular)
   Genes: BT_1759 or BT_3082
   Evidence: PMID 20603004

15. Beta-2-1 fructan degradation, extracellular (KESTOTTRASEe), EC 3.2.1.65
   3 H2O + Kestotetraose (3 fru, 1 glc inulin-type fructo-oligosaccharide) → D-Glucose + 3 D-Fructose  (extracellular)
   Genes: BT_1759 or BT_3082
   Evidence: PMID 20603004

16. Extracellular levanase (LEVANASE_1e), EC 3.2.1.65
   249 H2O + Levan, 1000 fructose units → 250 Levantetraose  (extracellular)
   Genes: BT_1760 and BT_1762 and BT_1763
   Evidence: PMID 20603004

17. Extracellular levanase (LEVANASE_2e), EC 3.2.1.65
   H2O + Levantetraose → D-Fructose + Levantriose  (extracellular)
   Genes: BT_1759 or BT_3082 or BT_1760
   Evidence: PMID 20603004

18. Extracellular levanase (LEVANASE_3e), EC 3.2.1.65
   H2O + Levantriose → D-Fructose + Levanbiose  (extracellular)
   Genes: BT_1759 or BT_3082 or BT_1760
   Evidence: PMID 20603004

19. Extracellular levanase (LEVANASE_4e), EC 3.2.1.65
   H2O + Levanbiose → 2 D-Fructose  (extracellular)
   Genes: BT_1759 or BT_3082 or BT_1760
   Evidence: PMID 20603004

20. levanbiose transport (LEVANB_ABC)
   H2O [cytosol] + ATP(4-) [cytosol] + Levanbiose [extracellular] → H+ [cytosol] + phosphate [cytosol] + ADP [cytosol] + Levanbiose [cytosol]
   Evidence: PMID 20603004

21. Intracellular endofructanase (FRUASE3), EC 3.2.1.65
   H2O + Levanbiose → 2 D-Fructose  (cytosol)
   Genes: BT_1765
   Evidence: PMID 20603004

22. Laminarinase (extracellular) (LMNe), EC 3.2.1.6
   14 H2O + laminarin (n=30 repeat units, beta -1,3 glc) → 15 Laminaribiose  (extracellular)
   Genes: BT_2550 or BT_2824 or BT_3683
   Evidence: PMID 879772, 9178362

23. laminaribiase (extracellular) (LMN2e), EC 3.2.1.6
   H2O + Laminaribiose → 2 D-Glucose  (extracellular)
   Genes: BT_2550 or BT_2824 or BT_3683
   Evidence: PMID 879772, 9178362

24. mannase (MANA4), EC 3.2.1.22
   H2O + mannotriose (beta-1,4) ⇌ D-Galactose + Melibiose  (cytosol)
   Genes: BT_1871 or BT_2851 or BT_3065 or BT_3131 or BT_3133 or BT_3410
   Evidence: PMID 17287210

25. a-galactosidase (stachyose) (STYSGH), EC 3.2.1.22
   H2O + Stachyose ⇌ D-Galactose + Raffinose  (cytosol)
   Genes: BT_1871 or BT_2851 or BT_3065 or BT_3131 or BT_3133 or BT_3410
   Evidence: PMID 19646996, 18848471, 2557798

26. Raffinose galactohydrolase (RAFGH), EC 3.2.1.22
   H2O + Raffinose → D-Galactose + Sucrose  (cytosol)
   Genes: BT_1871 or BT_2851 or BT_3065 or BT_3131 or BT_3133 or BT_3410
   Evidence: PMID 19646996, 18848471, 2557798

27. sucrose hydrolyzing enzyme (SUCR), EC 3.2.1.26
   H2O + Sucrose → D-Glucose + D-Fructose  (cytosol)
   Genes: BT_1765
   Evidence: PMID 20603004

28. raffinose hydrolyzing enzyme (RAFH), EC 3.2.1.26
   H2O + Raffinose → D-Fructose + Melibiose  (cytosol)
   Genes: BT_1765
   Evidence: PMID 20603004, 2557798

29. a-galactosidase (melibiose) (GALS3), EC 3.2.1.22
   H2O + Melibiose → D-Glucose + D-Galactose  (cytosol)
   Genes: BT_1871 or BT_2851 or BT_3065 or BT_3131 or BT_3133 or BT_3410
   Evidence: PMID 19646996, 18848471, 2557798

30. beta-mannosidase, mannopentaose degradation (MANA4e), EC 3.2.1.25
   H2O + mannopentaose → D-Mannose + mannotetraose  (extracellular)
   Genes: BT_0458 or BT_2855 or BT_4074 or BT_2432 or BT_3599
   Evidence: PMID 17287210

31. beta-mannosidase, mannotetraose degradation (MANA3e), EC 3.2.1.25
   H2O + mannotetraose → D-Mannose + mannotriose (beta-1,4)  (extracellular)
   Genes: BT_0458 or BT_2855 or BT_4074 or BT_2432 or BT_3599
   Evidence: PMID 17287210

32. beta-mannosidase, mannotriose degradation (MANA2e), EC 3.2.1.25
   H2O + mannotriose (beta-1,4) → D-Mannose + Mannobiose (beta-1,4)  (extracellular)
   Genes: BT_0458 or BT_2855 or BT_4074 or BT_2432 or BT_3599
   Evidence: PMID 17287210

33. beta-mannosidase, mannobiose degradation (MANA1e), EC 3.2.1.25
   H2O + Mannobiose (beta-1,4) → 2 D-Mannose  (extracellular)
   Genes: BT_0458 or BT_2855 or BT_4074 or BT_2432 or BT_3599 or BT_1769 or BT_1878 or BT_2199 or BT_3773 or BT_3784 or BT_3858 or BT_3962 or BT_3965 or BT_3990 or BT_3991 or BT_4073 or BT_4092 or BT_4093
   Evidence: PMID 17287210, 20081828

34. Maltodextrin glucosidase (maltoheptaose) (MLTG5), EC 3.2.1.1
   H2O + Maltoheptaose → D-Glucose + Maltohexaose  (cytosol)
   Genes: BT_4690
   Evidence: PMID 848954

35. Maltodextrin glucosidase (maltohexaose) (MLTG4), EC 3.2.1.1
   H2O + Maltohexaose → D-Glucose + Maltopentaose  (cytosol)
   Genes: BT_4690
   Evidence: PMID 848954

36. Maltodextrin glucosidase (maltopentaose) (MLTG3), EC 3.2.1.1
   H2O + Maltopentaose → D-Glucose + Maltotetraose  (cytosol)
   Genes: BT_4690
   Evidence: PMID 848954

37. Maltodextrin glucosidase (maltotetraose) (MLTG2), EC 3.2.1.1
   H2O + Maltotetraose → Maltotriose + D-Glucose  (cytosol)
   Genes: BT_4690
   Evidence: PMID 848954

38. Maltodextrin glucosidase (maltotriose) (MLTG1), EC 3.2.1.1
   H2O + Maltotriose → Maltose + D-Glucose  (cytosol)
   Genes: BT_4690
   Evidence: PMID 848954

39. alpha-glucosidase (MALT), EC 3.2.1.20
   H2O + Maltose → 2 D-Glucose  (cytosol)
   Genes: BT_0132 or BT_0683 or BT_2620 or BT_3163 or BT_3169 or BT_3294 or BT_3299 or BT_3664 or BT_4581
   Evidence: PMID 10986238

40. Maltodextrin glucosidase (maltoheptaose), extracellular (MLTG5e), EC 3.2.1.1
   H2O + Maltoheptaose → D-Glucose + Maltohexaose  (extracellular)
   Genes: (BT_3698 and BT_3701 and BT_3702) or (BT_0773 and BT_3701 and BT_3702) or (BT_4305 and BT_3701 and BT_3702)
   Evidence: PMID 10986238, 2722747, 8955399, 18981178, 18611383

41. Maltodextrin glucosidase (maltohexaose), extracellular (MLTG4e), EC 3.2.1.1
   H2O + Maltohexaose → D-Glucose + Maltopentaose  (extracellular)
   Genes: (BT_3698 and BT_3701 and BT_3702) or (BT_0773 and BT_3701 and BT_3702) or (BT_4305 and BT_3701 and BT_3702)
   Evidence: PMID 10986238, 2722747, 8955399, 18981178, 18611383

42. Maltodextrin glucosidase (maltopentaose), extracellular (MLTG3e), EC 3.2.1.1
   H2O + Maltopentaose → D-Glucose + Maltotetraose  (extracellular)
   Genes: BT_3703 or BT_3704
   Evidence: PMID 18981178, 18611383

43. Maltodextrin glucosidase (maltotetraose), extracellular (MLTG2e), EC 3.2.1.1
   H2O + Maltotetraose → D-Glucose + Maltotriose  (extracellular)
   Genes: BT_3703 or BT_3704
   Evidence: PMID 18981178, 18611383

44. Oligofructose degradation by extracellular fructanase (OLIGOFRUASEe)
   4 H2O + Oligofructose, polymerization average 4 units of beta-2,1-fructose per chain → 4 D-Fructose  (extracellular)
   Genes: BT_1759 or BT_3082
   Evidence: PMID 16461642, 20603004

45. Pectic galactan (potato) degradation, extracellular (PECTICGALASEe)
   99 H2O + Pectic galactan (potato), gal: arab-L: rmn: galur = 78: 9: 4: 9 (www.megazyme.com). Assumed to consist of 100 sugars per macromolecule (I could not find information). → 2 Acetate + 9 L-Arabinose + 78 D-Galactose + 4 L-Rhamnose + 9 D-Galacturonate + 2 Methanol  (extracellular)
   Genes: (BT_0348 or BT_0360 or BT_0367 or BT_0368 or BT_0369) and (BT_4667 or BT_4668 or BT_4152) and (BT_4146 or BT_4149 or BT_4153 or BT_4155 or BT_4160 or BT_4170 or BT_4183 or BT_4115 or BT_4116 or BT_4119 or BT_4123) and (BT_4150 or BT_4173) and BT_4175 and (BT_4109 or BT_4110) and ((BT_0361 and BT_0362) or (BT_0363 and BT_0364) or (BT_4670 and BT_4671) or (BT_4164 and BT_4165) or (BT_4113 and BT_4114) or (BT_4121 and BT_4122))
   Evidence: PMID 22205877

46. Pectin degradation by extracellular pectate lyase and pectinesterase, gut microbiota specific (PECTIN_DEG2e)
   390 H+ + pectins → 195 Methanol + 195 4-(4-Deoxy-alpha-D-gluc-4-enuronosyl)-D-galacturonate, Unsaturated digalacturonate  (extracellular)
   Genes: (BT_4115 or BT_4116) and BT_4110
   Evidence: PMID 3968032

47. Oligogalacturonate lyase (extracellular) (OGALURLe), EC 4.2.2.6
   4-(4-Deoxy-alpha-D-gluc-4-enuronosyl)-D-galacturonate, Unsaturated digalacturonate → 2 4-Deoxy-L-threo-5-hexosulose uronate  (extracellular)
   Genes: BT_4115 or BT_4116
   Evidence: PMID 3968032

48. Pectin degradation by extracellular endopolygalacturonase and pectinesterase, gut microbiota specific (PECTIN_DEGe)
   390 H2O + pectins → 390 D-Galacturonate + 195 Methanol  (extracellular)
   Genes: (BT_1018 or BT_2378 or BT_4123 or BT_4155 or BT_4187) and BT_4110
   Evidence: PMID 3968032

49. pullulane hydrolysis by alpha-1,6 pullulanase and alpha-amylase (PULLe)
   399 H2O + pullulan (n=1200 repeat units, alpha-1,4 and alph-1,6 bounds) → 400 Maltotriose  (extracellular)
   Genes: (BT_3698 and BT_3701 and BT_3702) or (BT_3701 and BT_3702 and BT_4689) or (BT_1663 and BT_3701 and BT_3702)
   Evidence: PMID 10986238, 2722747, 8955399, 18981178, 18611383

50. Rhamnogalacturonan I degradation, extracellular (RHAMNOGALURASEe_I)
   979 H2O + Potato rhamnogalacturonan I, MW assumed ~200000, 62 galur, 20 rmn, 12 gal, 3 arab-L, 1 xyl-D (www.megazyme.com, PMID: 16661590) → 30 L-Arabinose + 120 D-Galactose + 200 L-Rhamnose + 620 D-Galacturonate + 10 D-Xylose  (extracellular)
   Genes: BT_1021 and BT_3662 and (BT_4152 or BT_0983 or BT_0992 or BT_0993 or BT_0996) and (BT_1001 or BT_1013 or BT_1019) and (BT_4146 or BT_4149 or BT_4153 or BT_4155 or BT_4183 or BT_4115 or BT_4116 or BT_1011 or BT_1018) and (BT_4150 or BT_4173) and BT_4175 and (BT_4109 or BT_4110) and ((BT_4670 and BT_4671) or (BT_4164 and BT_4165) or (BT_4113 and BT_4114) or (BT_1028 and BT_1029) or (BT_1683 and BT_1683) or (BT_3670 and BT_3671))
   Evidence: PMID 22205877

51. Rhamnogalacturonan II degradation, extracellular (RHAMNOGALURASEe_II)
   52 H2O + Wine rhamnogalacturonan II, MW ~ 5-10 kDa, 37% galur, 16% rmn, 3% fuc-L, 11% arab-L, 6% gal, 5% glcur, 4% 2omfuc, 3% 2omxyl, 6% apio-D, 2% acerA, 4% kdo, 3% 3ddlhept, 53 sugars in total (http://www.ccrc.uga.edu/~mao/rg2/intro.htm, doi:10.1155/2011/964521) → 2 L-Fucose + 6 L-Arabinose + 3 D-Galactose + 8 L-Rhamnose + 19 D-Galacturonate + 3 D-Glucuronate + 2 2-o-methylfucose (rare sugar in rhamnogalacturonan II) + 2 2-O-methylxylose (rare sugar in rhamnogalacturonan II) + 2 3-deoxy-d-lyxo-heptulosaric acid (rare sugar in rhamnogalacturonan II) + Aceric acid (3-C-carboxy-5-deoxy-l-xylose) (rare sugar in rhamnogalacturonan II) + 3 D-Apiose (rare sugar in rhamnogalacturonan II) + 2 3-Deoxy-D-manno-2-octulosonate  (extracellular)
   Genes: (BT_1021 or BT_0348) and (BT_3662 or BT_3663) and BT_1011 and BT_3664 and BT_3665 and (BT_4152 or BT_0983 or BT_0992 or BT_0993 or BT_0996) and (BT_1001 or BT_1013 or BT_1019) and (BT_4146 or BT_4149 or BT_4153 or BT_4155 or BT_4183 or BT_4115 or BT_4116 or BT_1018) and (BT_4150 or BT_4173) and BT_4175 and (BT_4109 or BT_4110) and ((BT_4670 and BT_4671) or (BT_4164 and BT_4165) or (BT_4113 and BT_4114) or (BT_1028 and BT_1029) or (BT_1683 and BT_1683) or (BT_3670 and BT_3671) or (BT_1024 and BT_1025))
   Evidence: PMID 22205877